One subsystem of AGORA2 Enterobacter hormaechei FDAARGOS 68, a genome-scale metabolic model of Enterobacter hormaechei FDAARGOS 68, version 2.01: 4 reactions and 3 genes.

1. Dimethylallyltranstransferase, EC 2.5.1.1
   Dimethylallyl diphosphate + Isopentenyl diphosphate => Geranyl diphosphate + Diphosphate  (cytosol)
   Genes: Enterobacter_hormaechei_FDAARGOS_68__.RAST.CDS.3129 and unknown gene and Enterobacter_hormaechei_FDAARGOS_68__.RAST.CDS.342 and unknown gene

2. Geranyltranstransferase, EC 2.5.1.10
   Geranyl diphosphate + Isopentenyl diphosphate => Farnesyl diphosphate + Diphosphate  (cytosol)
   Genes: Enterobacter_hormaechei_FDAARGOS_68__.RAST.CDS.3129 and unknown gene and Enterobacter_hormaechei_FDAARGOS_68__.RAST.CDS.342 and unknown gene

3. Farnesyltranstransferase, EC 2.5.1.29
   Farnesyl diphosphate + Isopentenyl diphosphate => 2-trans,6-trans,10-trans-geranylgeranyl diphosphate(3-) + Diphosphate  (cytosol)
   Genes: Enterobacter_hormaechei_FDAARGOS_68__.RAST.CDS.342

4. Farnesyltranstransferase (Trans, Trans, Cis-Geranylgeranyl Diphosphate-Generating), EC 2.5.1.-
   Farnesyl diphosphate + Isopentenyl diphosphate => Diphosphate + trans,trans,cis-Geranylgeranyl diphosphate  (cytosol)
   Genes: Enterobacter_hormaechei_FDAARGOS_68__.RAST.CDS.3301

Subsystem: Cholesterol metabolism